Cofactor and Prosthetic Group Biosynthesis, Queuosine biosynthesis in an organism or community that the file does not name
Subsystem of LS483372 (sDiegoMart/coralme), a genome-scale metabolic model of an organism or community that the file does not name. It holds 9 reactions and 3 genes.
The model file names no subsystems; reactions are grouped by the subsystem or pathway that their identifiers have in BiGG, VMH, KEGG or MetaCyc, so a group may be only a fragment of its pathway.

1. TRNA guanosine34 transglycosylase  trnaasp, EC 2.4.2.29
   7-aminomethyl-7-deazaguanine + TRNA(Asp) -> Guanine + TRNA Asp preQ1 modified  (cytosol)
   Genes: G_PA14_14600 [NCTC10038_05050]

2. S adenosylmethioninetRNA ribosyltransferase isomerase  trnaasp, EC 2.4.99.17
   S-Adenosyl-L-methionine + TRNA Asp preQ1 modified -> 2 H+ + Adenine + L-Methionine + Trnaasp epoxyqueuosine34  (cytosol)
   Genes: G_PA14_14590 [NCTC10038_05051]

3. Epoxyqueuosine reductase  trnaasp, EC 1.17.99.6
   H+ + NADH + Trnaasp epoxyqueuosine34 -> H2O + NAD+ + TRNA asp queuosine34  (cytosol)
   Genes: G_PA14_65400 [NCTC10038_00559]

4. TRNA guanosine34 transglycosylase  trnatyr, EC 2.4.2.29
   TRNA(Tyr) + 7-aminomethyl-7-deazaguanine -> Guanine + TRNA Tyr preQ1 modified  (cytosol)
   Genes: G_PA14_14600 [NCTC10038_05050]

5. S adenosylmethioninetRNA ribosyltransferase isomerase  trnatyr, EC 2.4.99.17
   S-Adenosyl-L-methionine + TRNA Tyr preQ1 modified -> 2 H+ + Adenine + L-Methionine + Trnatyr epoxyqueuosine34  (cytosol)
   Genes: G_PA14_14590 [NCTC10038_05051]

6. Epoxyqueuosine reductase  trnatyr, EC 1.17.99.6
   H+ + NADH + Trnatyr epoxyqueuosine34 -> H2O + NAD+ + TRNA tyr queuosine34  (cytosol)
   Genes: G_PA14_65400 [NCTC10038_00559]

7. TRNA guanosine34 transglycosylase  trnahis, EC 2.4.2.29
   TRNA(His) + 7-aminomethyl-7-deazaguanine -> Guanine + L Histidyl tRNA His preQ1 modified  (cytosol)
   Genes: G_PA14_14600 [NCTC10038_05050]

8. S adenosylmethioninetRNA ribosyltransferase isomerase  trnahis, EC 2.4.99.17
   S-Adenosyl-L-methionine + L Histidyl tRNA His preQ1 modified -> 2 H+ + Adenine + L-Methionine + L Histidyl tRNA His epoxyqueuosine34  (cytosol)
   Genes: G_PA14_14590 [NCTC10038_05051]

9. Epoxyqueuosine reductase  trnahis, EC 1.17.99.6
   H+ + NADH + L Histidyl tRNA His epoxyqueuosine34 -> H2O + NAD+ + L Histidyl tRNA His queuosine34  (cytosol)
   Genes: G_PA14_65400 [NCTC10038_00559]